Lactobacillus brevis strain 15f (Tjmoutinho/Lactobacillus): Butanoate metabolism
Organism: Levilactobacillus brevis
3 reactions and 2 genes.
The model file names no subsystems; reactions are grouped by the subsystem or pathway that their identifiers have in BiGG, VMH, KEGG or MetaCyc, so a group may be only a fragment of its pathway.

1. (R,R)-Butane-2,3-diol:NAD+ oxidoreductase, EC 1.1.1.4
   NAD + BDOH <-> NADH + H+ + ACTN  (cytosol)
   Genes: 1580__SBML_DOT9SBML_DOT__peg_._395

2. (R)-Acetoin racemase, EC 5.1.2.4
   ACTN <-> (S)-Acetoin  (cytosol)
   Genes: 1580__SBML_DOT9SBML_DOT__peg_._125

3. Acetoin:NAD+ oxidoreductase, EC 1.1.1.-, 1.1.1.304, 1.1.1.5
   NAD + ACTN <-> NADH + H+ + DTYL  (cytosol)
   Genes: 1580__SBML_DOT9SBML_DOT__peg_._395